Pathway: Biosynthesis of secondary metabolites - Sphingomonas sinipercae (part 1 of 2)
KEGG pathway ssin01110
Organism: Sphingomonas sinipercae (Prokaryotes > Bacteria > Alphaproteobacteria > Sphingomonas)
Genes are placed on KEGG's reference pathway by orthology. The organism may not use every step.
Class: Pathway map

Glyoxylate cycle (module M00012, complete in this genome):
1. Acetyl-CoA + Oxaloacetate <=> Citrate. Citrate + CoA <=> Acetyl-CoA + H2O + Oxaloacetate (R00351, EC 2.3.3.1). Catalysed by citrate synthase: G7078_05075.
2. Citrate <=> cis-Aconitate. Citrate <=> cis-Aconitate + H2O (R01325, EC 4.2.1.3). Catalysed by aconitate hydratase A / 2-methylisocitrate dehydratase: acnA (G7078_02985).
3. cis-Aconitate <=> Isocitrate. Isocitrate <=> cis-Aconitate + H2O (R01900, EC 4.2.1.3). Catalysed by aconitate hydratase A / 2-methylisocitrate dehydratase: acnA.
4. Isocitrate <=> Glyoxylate. Isocitrate <=> Succinate + Glyoxylate (R00479, EC 4.1.3.1). Catalysed by isocitrate/methylisocitrate lyase: aceA (G7078_01135).
5. Acetyl-CoA + Glyoxylate <=> (S)-Malate. (S)-Malate + CoA <=> Acetyl-CoA + H2O + Glyoxylate (R00472, EC 2.3.3.9). Catalysed by malate synthase: aceB (G7078_01125).
6. (S)-Malate <=> Oxaloacetate. (S)-Malate + NAD+ <=> Oxaloacetate + NADH + H+ (R00342, EC 1.1.1.37). Catalysed by malate dehydrogenase: mdh (G7078_09770).

Lycopene biosynthesis, geranylgeranyl-PP => lycopene (module M00097, complete in this genome):
1. Geranylgeranyl diphosphate <=> Prephytoene diphosphate. 2 Geranylgeranyl diphosphate <=> Diphosphate + Prephytoene diphosphate (R02065, EC 2.5.1.32). Catalysed by 15-cis-phytoene synthase: G7078_04425, G7078_05995.
2. Prephytoene diphosphate <=> 15-cis-Phytoene. Prephytoene diphosphate <=> Diphosphate + 15-cis-Phytoene (R04218, EC 2.5.1.32). Catalysed by 15-cis-phytoene synthase: G7078_04425, G7078_05995.
3. 15-cis-Phytoene <=> 15,9'-dicis-Phytofluene. Reaction R09653. No gene is listed for this step.
4. 15,9'-dicis-Phytofluene <=> 9,15,9'-tricis-zeta-Carotene. Reaction R09654. No gene is listed for this step.
5. 9,15,9'-tricis-zeta-Carotene <=> 9,9'-dicis-zeta-Carotene. Reaction R09655. No gene is listed for this step.
6. 9,9'-dicis-zeta-Carotene <=> 7,9,9'-tricis-Neurosporene. Reaction R09656. No gene is listed for this step.
7. 7,9,9'-tricis-Neurosporene <=> 7,9,7',9'-tetracis-Lycopene. Reaction R09658. No gene is listed for this step.
8. 7,9,7',9'-tetracis-Lycopene <=> Lycopene. Reaction R07512. No gene is listed for this step.
9. From the product of step 2: 15-cis-Phytoene <=> all-trans-Phytofluene. 15-cis-Phytoene + Acceptor <=> all-trans-Phytofluene + Reduced acceptor (R09692, EC 1.3.99.28, 1.3.99.29, 1.3.99.31). Catalysed by phytoene desaturase: G7078_04430.
10. all-trans-Phytofluene <=> all-trans-zeta-Carotene. all-trans-Phytofluene + Acceptor <=> all-trans-zeta-Carotene + Reduced acceptor (R04787, EC 1.3.99.28, 1.3.99.29, 1.3.99.31). Catalysed by phytoene desaturase: G7078_04430.
11. all-trans-zeta-Carotene <=> all-trans-Neurosporene. all-trans-zeta-Carotene + Reduced acceptor + Oxygen <=> all-trans-Neurosporene + 2 H2O + Acceptor (R04798, EC 1.3.99.26, 1.3.99.28, 1.3.99.31). Catalysed by phytoene desaturase: G7078_04430.
12. all-trans-Neurosporene <=> Lycopene. all-trans-Neurosporene + Reduced acceptor + Oxygen <=> Lycopene + Acceptor + 2 H2O (R04800, EC 1.3.99.26, 1.3.99.31). Catalysed by phytoene desaturase: G7078_04430.

Zeaxanthin biosynthesis, lycopene => beta-carotene => zeaxanthin (module M01045, complete in this genome):
1. Lycopene <=> gamma-Carotene (R05341, EC 5.5.1.19). Catalysed by lycopene beta-cyclase: crtY (G7078_04435).
2. gamma-Carotene <=> beta-Carotene (R03824, EC 5.5.1.19). Catalysed by lycopene beta-cyclase: crtY.
3. beta-Carotene <=> beta-Cryptoxanthin. beta-Carotene + 2 Reduced ferredoxin + H+ + Oxygen <=> beta-Cryptoxanthin + 2 Oxidized ferredoxin + H2O (R07558, EC 1.14.15.24). Catalysed by beta-carotene 3-hydroxylase: G7078_04410.
4. beta-Cryptoxanthin <=> Zeaxanthin. beta-Cryptoxanthin + 2 Reduced ferredoxin + H+ + Oxygen <=> Zeaxanthin + 2 Oxidized ferredoxin + H2O (R07559, EC 1.14.15.24). Catalysed by beta-carotene 3-hydroxylase: G7078_04410.

Cysteine biosynthesis, serine => cysteine (module M00021, complete in this genome):
1. L-Serine <=> O-Acetyl-L-serine. L-Serine + Acetyl-CoA <=> O-Acetyl-L-serine + CoA (R00586, EC 2.3.1.30). Catalysed by serine O-acetyltransferase: cysE (G7078_09150).
2. O-Acetyl-L-serine + Hydrogen sulfide <=> L-Cysteine. O-Acetyl-L-serine + Hydrogen sulfide <=> L-Cysteine + Acetate (R00897, EC 2.5.1.47). Catalysed by cysteine synthase: cysK (G7078_08680).

Valine/isoleucine biosynthesis, pyruvate => valine / 2-oxobutanoate => isoleucine (module M00019, partly present):
1. Pyruvate <=> (S)-2-Acetolactate. (S)-2-Acetolactate + CO2 <=> 2 Pyruvate (R00226, EC 2.2.1.6). Catalysed by acetolactate synthase I/II/III large subunit: G7078_09330.
2. (S)-2-Acetolactate <=> 3-Hydroxy-3-methyl-2-oxobutanoic acid (R05071, EC 1.1.1.86). Catalysed by ketol-acid reductoisomerase: ilvC (G7078_07130).
3. 3-Hydroxy-3-methyl-2-oxobutanoic acid <=> (R)-2,3-Dihydroxy-3-methylbutanoate. (R)-2,3-Dihydroxy-3-methylbutanoate + NADP+ <=> 3-Hydroxy-3-methyl-2-oxobutanoic acid + NADPH + H+ (R04440, EC 1.1.1.86). Catalysed by ketol-acid reductoisomerase: ilvC.
Alternative to steps 2-3: (S)-2-Acetolactate => (R)-2,3-Dihydroxy-3-methylbutanoate. (R)-2,3-Dihydroxy-3-methylbutanoate + NADP+ <=> (S)-2-Acetolactate + NADPH + H+ (R04439, EC 1.1.1.86). Catalysed by ketol-acid reductoisomerase: ilvC.
4. (R)-2,3-Dihydroxy-3-methylbutanoate <=> 3-Methyl-2-oxobutanoic acid. Reaction R04441. No gene is listed for this step.
5. 3-Methyl-2-oxobutanoic acid <=> L-Valine. L-Valine + 2-Oxoglutarate <=> 3-Methyl-2-oxobutanoic acid + L-Glutamate (R01214, EC 2.6.1.42). Catalysed by branched-chain amino acid aminotransferase: G7078_07375.
6. New starting compound: 2-Oxobutanoate <=> (S)-2-Aceto-2-hydroxybutanoate. Pyruvate + 2-Oxobutanoate <=> (S)-2-Aceto-2-hydroxybutanoate + CO2 (R08648, EC 2.2.1.6). Catalysed by acetolactate synthase I/II/III large subunit: G7078_09330.
7. (S)-2-Aceto-2-hydroxybutanoate <=> (R)-3-Hydroxy-3-methyl-2-oxopentanoate (R05069, EC 1.1.1.86). Catalysed by ketol-acid reductoisomerase: ilvC.
8. (R)-3-Hydroxy-3-methyl-2-oxopentanoate <=> (R)-2,3-Dihydroxy-3-methylpentanoate. (R)-2,3-Dihydroxy-3-methylpentanoate + NADP+ <=> (R)-3-Hydroxy-3-methyl-2-oxopentanoate + NADPH + H+ (R05068, EC 1.1.1.86). Catalysed by ketol-acid reductoisomerase: ilvC.
9. (R)-2,3-Dihydroxy-3-methylpentanoate <=> (S)-3-Methyl-2-oxopentanoic acid. Reaction R05070. No gene is listed for this step.
10. (S)-3-Methyl-2-oxopentanoic acid <=> L-Isoleucine. L-Isoleucine + 2-Oxoglutarate <=> (S)-3-Methyl-2-oxopentanoic acid + L-Glutamate (R02199, EC 2.6.1.42). Catalysed by branched-chain amino acid aminotransferase: G7078_07375.

Riboflavin biosynthesis, plants and bacteria, GTP => riboflavin/FMN/FAD (module M00125, partly present):
1. GTP <=> 2,5-Diamino-6-(5-phospho-D-ribosylamino)pyrimidin-4(3H)-one. GTP + 4 H2O <=> Formate + 2,5-Diamino-6-(5-phospho-D-ribosylamino)pyrimidin-4(3H)-one + 2 Orthophosphate (R00425, EC 3.5.4.25). Catalysed by GTP cyclohydrolase II: ribA (G7078_01365); 3,4-dihydroxy 2-butanone 4-phosphate synthase / GTP cyclohydrolase II: ribB (G7078_01045).
2. 2,5-Diamino-6-(5-phospho-D-ribosylamino)pyrimidin-4(3H)-one <=> 5-Amino-6-(5'-phosphoribosylamino)uracil. 2,5-Diamino-6-(5-phospho-D-ribosylamino)pyrimidin-4(3H)-one + H2O <=> 5-Amino-6-(5'-phosphoribosylamino)uracil + Ammonia (R03459, EC 3.5.4.26). Catalysed by diaminohydroxyphosphoribosylaminopyrimidine deaminase / 5-amino-6-(5-phosphoribosylamino)uracil reductase: ribD (G7078_01055).
3. 5-Amino-6-(5'-phosphoribosylamino)uracil <=> 5-Amino-6-(5'-phospho-D-ribitylamino)uracil. 5-Amino-6-(5'-phospho-D-ribitylamino)uracil + NADP+ <=> 5-Amino-6-(5'-phosphoribosylamino)uracil + NADPH + H+ (R03458, EC 1.1.1.193). Catalysed by diaminohydroxyphosphoribosylaminopyrimidine deaminase / 5-amino-6-(5-phosphoribosylamino)uracil reductase: ribD.
4. 5-Amino-6-(5'-phospho-D-ribitylamino)uracil <=> 5-Amino-6-(1-D-ribitylamino)uracil. Reaction R07280. No gene is listed for this step.
5. New starting compound: D-Ribulose 5-phosphate <=> L-3,4-Dihydroxybutan-2-one 4-phosphate. D-Ribulose 5-phosphate <=> L-3,4-Dihydroxybutan-2-one 4-phosphate + Formate (R07281, EC 4.1.99.12). Catalysed by 3,4-dihydroxy 2-butanone 4-phosphate synthase / GTP cyclohydrolase II: ribB.
6. 5-Amino-6-(1-D-ribitylamino)uracil + L-3,4-Dihydroxybutan-2-one 4-phosphate <=> 6,7-Dimethyl-8-(D-ribityl)lumazine. 5-Amino-6-(1-D-ribitylamino)uracil + L-3,4-Dihydroxybutan-2-one 4-phosphate <=> 6,7-Dimethyl-8-(D-ribityl)lumazine + 2 H2O + Orthophosphate (R04457, EC 2.5.1.78). Catalysed by 6,7-dimethyl-8-ribityllumazine synthase: G7078_01040.
7. 6,7-Dimethyl-8-(D-ribityl)lumazine <=> Riboflavin. 2 6,7-Dimethyl-8-(D-ribityl)lumazine <=> Riboflavin + 5-Amino-6-(1-D-ribitylamino)uracil (R00066, EC 2.5.1.9). Catalysed by riboflavin synthase: G7078_01050.
8. Riboflavin <=> FMN. ATP + Riboflavin <=> ADP + FMN (R00549, EC 2.7.1.26). Catalysed by riboflavin kinase / FMN adenylyltransferase: G7078_10200.
9. FMN <=> FAD. ATP + FMN <=> Diphosphate + FAD (R00161, EC 2.7.7.2). Catalysed by riboflavin kinase / FMN adenylyltransferase: G7078_10200.

C5 isoprenoid biosynthesis, non-mevalonate pathway (module M00096, partly present):
1. D-Glyceraldehyde 3-phosphate + Pyruvate <=> 1-Deoxy-D-xylulose 5-phosphate. Pyruvate + D-Glyceraldehyde 3-phosphate <=> 1-Deoxy-D-xylulose 5-phosphate + CO2 (R05636, EC 2.2.1.7). Catalysed by 1-deoxy-D-xylulose-5-phosphate synthase: dxs (G7078_07345).
2. 1-Deoxy-D-xylulose 5-phosphate <=> 2-C-Methyl-D-erythritol 4-phosphate. 2-C-Methyl-D-erythritol 4-phosphate + NADP+ <=> 1-Deoxy-D-xylulose 5-phosphate + NADPH + H+ (R05688, EC 1.1.1.267). Catalysed by 1-deoxy-D-xylulose-5-phosphate reductoisomerase: G7078_06790.
3. 2-C-Methyl-D-erythritol 4-phosphate <=> 4-(Cytidine 5'-diphospho)-2-C-methyl-D-erythritol. 2-C-Methyl-D-erythritol 4-phosphate + CTP <=> 4-(Cytidine 5'-diphospho)-2-C-methyl-D-erythritol + Diphosphate (R05633, EC 2.7.7.60). Catalysed by 2-C-methyl-D-erythritol 4-phosphate cytidylyltransferase / 2-C-methyl-D-erythritol 2,4-cyclodiphosphate synthase: G7078_06630.
4. 4-(Cytidine 5'-diphospho)-2-C-methyl-D-erythritol <=> 2-Phospho-4-(cytidine 5'-diphospho)-2-C-methyl-D-erythritol. 4-(Cytidine 5'-diphospho)-2-C-methyl-D-erythritol + ATP <=> 2-Phospho-4-(cytidine 5'-diphospho)-2-C-methyl-D-erythritol + ADP (R05634, EC 2.7.1.148). Catalysed by 4-diphosphocytidyl-2-C-methyl-D-erythritol kinase: G7078_06500.
5. 2-Phospho-4-(cytidine 5'-diphospho)-2-C-methyl-D-erythritol <=> 2-C-Methyl-D-erythritol 2,4-cyclodiphosphate. 2-Phospho-4-(cytidine 5'-diphospho)-2-C-methyl-D-erythritol <=> 2-C-Methyl-D-erythritol 2,4-cyclodiphosphate + CMP (R05637, EC 4.6.1.12). Catalysed by 2-C-methyl-D-erythritol 4-phosphate cytidylyltransferase / 2-C-methyl-D-erythritol 2,4-cyclodiphosphate synthase: G7078_06630.
6. 2-C-Methyl-D-erythritol 2,4-cyclodiphosphate <=> 1-Hydroxy-2-methyl-2-butenyl 4-diphosphate. 2-C-Methyl-D-erythritol 2,4-cyclodiphosphate + 2 Reduced ferredoxin <=> 1-Hydroxy-2-methyl-2-butenyl 4-diphosphate + H2O + 2 Oxidized ferredoxin (R08689, EC 1.17.7.1). Catalysed by (E)-4-hydroxy-3-methylbut-2-enyl-diphosphate synthase: ispG (G7078_07285). Alternatively: 1-Hydroxy-2-methyl-2-butenyl 4-diphosphate + H2O + Oxidized flavodoxin <=> 2-C-Methyl-D-erythritol 2,4-cyclodiphosphate + Reduced flavodoxin (R10859, EC 1.17.7.3). Catalysed by (E)-4-hydroxy-3-methylbut-2-enyl-diphosphate synthase: ispG.
7. 1-Hydroxy-2-methyl-2-butenyl 4-diphosphate <=> Isopentenyl diphosphate. 1-Hydroxy-2-methyl-2-butenyl 4-diphosphate + 2 Reduced ferredoxin + 2 H+ <=> Isopentenyl diphosphate + 2 Oxidized ferredoxin + H2O (R05884, EC 1.17.7.4). Catalysed by 4-hydroxy-3-methylbut-2-en-1-yl diphosphate reductase: ispH (G7078_04445), ispH (G7078_08315).
8. Isopentenyl diphosphate <=> Dimethylallyl diphosphate. Reaction R01123. No gene is listed for this step.

Heme biosynthesis, plants and bacteria, glutamate => heme (module M00121, partly present):
1. L-Glutamate <=> L-Glutamyl-tRNA(Glu). tRNA(Glu) + L-Glutamate + ATP <=> L-Glutamyl-tRNA(Glu) + Diphosphate + AMP (R05578, EC 6.1.1.17). Catalysed by glutamyl-tRNA synthetase: G7078_01075, G7078_05080.
2. L-Glutamyl-tRNA(Glu) <=> (S)-4-Amino-5-oxopentanoate. Reaction R04109. No gene is listed for this step.
3. (S)-4-Amino-5-oxopentanoate <=> 5-Aminolevulinate. Reaction R02272. No gene is listed for this step.
4. 5-Aminolevulinate <=> Porphobilinogen. 2 5-Aminolevulinate <=> Porphobilinogen + 2 H2O (R00036, EC 4.2.1.24). Catalysed by porphobilinogen synthase: hemB (G7078_04380).
5. Porphobilinogen <=> Hydroxymethylbilane. 4 Porphobilinogen + H2O <=> Hydroxymethylbilane + 4 Ammonia (R00084, EC 2.5.1.61). Catalysed by hydroxymethylbilane synthase: hemC (G7078_01420).
6. Hydroxymethylbilane <=> Uroporphyrinogen III. Hydroxymethylbilane <=> Uroporphyrinogen III + H2O (R03165, EC 4.2.1.75). Catalysed by uroporphyrinogen-III synthase: G7078_01415.
7. Uroporphyrinogen III <=> Coproporphyrinogen III. Uroporphyrinogen III <=> Coproporphyrinogen III + 4 CO2 (R03197, EC 4.1.1.37). Catalysed by uroporphyrinogen decarboxylase: G7078_01280.
8. Coproporphyrinogen III <=> Protoporphyrinogen IX. Coproporphyrinogen III + Oxygen <=> Protoporphyrinogen IX + 2 CO2 + 2 H2O (R03220, EC 1.3.3.3). Catalysed by coproporphyrinogen III oxidase: hemF (G7078_08470).
9. Protoporphyrinogen IX => Protoporphyrin. Protoporphyrinogen IX + 3 Acceptor <=> Protoporphyrin + 3 Reduced acceptor (R12605, EC 1.3.99.-). Catalysed by protoporphyrinogen IX oxidase: G7078_01285.
10. Protoporphyrin <=> Heme. Protoporphyrin + Fe2+ <=> Heme + 2 H+ (R00310, EC 4.98.1.1). Catalysed by protoporphyrin/coproporphyrin ferrochelatase: G7078_02520.

Lysine biosynthesis, DAP aminotransferase pathway, aspartate => lysine (module M00527, partly present):
1. L-Aspartate <=> 4-Phospho-L-aspartate. ATP + L-Aspartate <=> ADP + 4-Phospho-L-aspartate (R00480, EC 2.7.2.4). Catalysed by aspartate kinase: G7078_10445.
2. 4-Phospho-L-aspartate <=> L-Aspartate 4-semialdehyde. L-Aspartate 4-semialdehyde + Orthophosphate + NADP+ <=> 4-Phospho-L-aspartate + NADPH + H+ (R02291, EC 1.2.1.11). Catalysed by aspartate-semialdehyde dehydrogenase: G7078_07500.
3. L-Aspartate 4-semialdehyde <=> (2S,4S)-4-Hydroxy-2,3,4,5-tetrahydrodipicolinate. L-Aspartate 4-semialdehyde + Pyruvate <=> (2S,4S)-4-Hydroxy-2,3,4,5-tetrahydrodipicolinate + H2O (R10147, EC 4.3.3.7). Catalysed by 4-hydroxy-tetrahydrodipicolinate synthase: G7078_09285.
4. (2S,4S)-4-Hydroxy-2,3,4,5-tetrahydrodipicolinate <=> 2,3,4,5-Tetrahydrodipicolinate. 2,3,4,5-Tetrahydrodipicolinate + NAD+ + H2O <=> (2S,4S)-4-Hydroxy-2,3,4,5-tetrahydrodipicolinate + NADH + H+ (R04198, EC 1.17.1.8). Catalysed by 4-hydroxy-tetrahydrodipicolinate reductase: G7078_05735. Alternatively: 2,3,4,5-Tetrahydrodipicolinate + NADP+ + H2O <=> (2S,4S)-4-Hydroxy-2,3,4,5-tetrahydrodipicolinate + NADPH + H+ (R04199, EC 1.17.1.8). Catalysed by 4-hydroxy-tetrahydrodipicolinate reductase: G7078_05735.
5. 2,3,4,5-Tetrahydrodipicolinate <=> LL-2,6-Diaminoheptanedioate. Reaction R07613. No gene is listed for this step.
6. LL-2,6-Diaminoheptanedioate <=> meso-2,6-Diaminoheptanedioate (R02735, EC 5.1.1.7). Catalysed by diaminopimelate epimerase: G7078_07555.
7. meso-2,6-Diaminoheptanedioate <=> L-Lysine. Reaction R00451. No gene is listed for this step.

Ubiquinone biosynthesis, prokaryotes, chorismate (+ polyprenyl-PP) => ubiquinol (module M00117, partly present):
1. Chorismate <=> 4-Hydroxybenzoate. Reaction R01302. No gene is listed for this step.
2. 4-Hydroxybenzoate + all-trans-Polyprenyl diphosphate <=> 4-Hydroxy-3-polyprenylbenzoate. all-trans-Polyprenyl diphosphate + 4-Hydroxybenzoate <=> 4-Hydroxy-3-polyprenylbenzoate + Diphosphate (R05000, EC 2.5.1.39). Catalysed by 4-hydroxybenzoate polyprenyltransferase: G7078_10290.
3. 4-Hydroxy-3-polyprenylbenzoate <=> 2-Polyprenylphenol. Reaction R04985. No gene is listed for this step.
4. 2-Polyprenylphenol <=> 2-Polyprenyl-6-hydroxyphenol. Reaction R08768. No gene is listed for this step.
5. 2-Polyprenyl-6-hydroxyphenol <=> 2-Polyprenyl-6-methoxyphenol. 2-Polyprenyl-6-hydroxyphenol + S-Adenosyl-L-methionine <=> 2-Polyprenyl-6-methoxyphenol + S-Adenosyl-L-homocysteine (R08769, EC 2.1.1.222). Catalysed by 2-polyprenyl-6-hydroxyphenyl methylase / 3-demethylubiquinone-9 3-methyltransferase: ubiG (G7078_10440).
6. 2-Polyprenyl-6-methoxyphenol <=> 2-Methoxy-6-all-trans-polyprenyl-1,4-benzoquinol. 2-Polyprenyl-6-methoxyphenol + Oxygen <=> 2-Methoxy-6-all-trans-polyprenyl-1,4-benzoquinol + H2O (R12658, EC 1.14.13.-). Catalysed by 2-octaprenyl-6-methoxyphenol hydroxylase: G7078_01385.
7. 2-Methoxy-6-all-trans-polyprenyl-1,4-benzoquinol <=> 5-Methoxy-2-methyl-3-(all-trans-polyprenyl)benzene-1,4-diol. S-Adenosyl-L-methionine + 2-Methoxy-6-all-trans-polyprenyl-1,4-benzoquinol <=> S-Adenosyl-L-homocysteine + 5-Methoxy-2-methyl-3-(all-trans-polyprenyl)benzene-1,4-diol (R09737, EC 2.1.1.201). Catalysed by demethylmenaquinone methyltransferase / 2-methoxy-6-polyprenyl-1,4-benzoquinol methylase: G7078_04740.
8. 5-Methoxy-2-methyl-3-(all-trans-polyprenyl)benzene-1,4-diol <=> 3-Demethylubiquinol. 5-Methoxy-2-methyl-3-(all-trans-polyprenyl)benzene-1,4-diol + Reduced acceptor + Oxygen <=> 3-Demethylubiquinol + Acceptor + H2O (R12067, EC 1.14.99.60). Catalysed by 3-demethoxyubiquinol 3-hydroxylase: G7078_10540.
9. 3-Demethylubiquinol <=> Ubiquinol. S-Adenosyl-L-methionine + 3-Demethylubiquinol <=> S-Adenosyl-L-homocysteine + Ubiquinol (R12657, EC 2.1.1.64). Catalysed by 2-polyprenyl-6-hydroxyphenyl methylase / 3-demethylubiquinone-9 3-methyltransferase: ubiG.

Tryptophan biosynthesis, chorismate => tryptophan (module M00023, partly present):
1. Chorismate <=> Anthranilate. Reaction R00985 or R00986. No gene is listed for this step.
2. Anthranilate <=> N-(5-Phospho-D-ribosyl)anthranilate. N-(5-Phospho-D-ribosyl)anthranilate + Diphosphate <=> Anthranilate + 5-Phospho-alpha-D-ribose 1-diphosphate (R01073, EC 2.4.2.18). Catalysed by anthranilate phosphoribosyltransferase: trpD (G7078_10345).
3. N-(5-Phospho-D-ribosyl)anthranilate <=> 1-(2-Carboxyphenylamino)-1-deoxy-D-ribulose 5-phosphate (R03509, EC 5.3.1.24). Catalysed by indole-3-glycerol phosphate synthase / phosphoribosylanthranilate isomerase: trpCF (G7078_10340).
4. 1-(2-Carboxyphenylamino)-1-deoxy-D-ribulose 5-phosphate <=> Indoleglycerol phosphate. 1-(2-Carboxyphenylamino)-1-deoxy-D-ribulose 5-phosphate <=> Indoleglycerol phosphate + CO2 + H2O (R03508, EC 4.1.1.48). Catalysed by indole-3-glycerol phosphate synthase / phosphoribosylanthranilate isomerase: trpCF.
5. Indoleglycerol phosphate <=> L-Tryptophan. L-Serine + Indoleglycerol phosphate <=> L-Tryptophan + D-Glyceraldehyde 3-phosphate + H2O (R02722, EC 4.2.1.20). Catalysed by tryptophan synthase alpha chain: trpA (G7078_10330); tryptophan synthase beta chain: trpB (G7078_10335).

Pantothenate biosynthesis, valine/L-aspartate => pantothenate (module M00119, partly present):
1. L-Valine <=> 3-Methyl-2-oxobutanoic acid. Reaction R01214 (G7078_07375), as in step 5 of module M00019.
2. 3-Methyl-2-oxobutanoic acid <=> 2-Dehydropantoate. 5,10-Methylenetetrahydrofolate + 3-Methyl-2-oxobutanoic acid + H2O <=> Tetrahydrofolate + 2-Dehydropantoate (R01226, EC 2.1.2.11). Catalysed by 3-methyl-2-oxobutanoate hydroxymethyltransferase: panB (G7078_10100).
3. 2-Dehydropantoate <=> (R)-Pantoate. Reaction R02472. No gene is listed for this step.
4. New starting compound: L-Aspartate <=> beta-Alanine. L-Aspartate <=> beta-Alanine + CO2 (R00489, EC 4.1.1.11). Catalysed by aspartate 1-decarboxylase: G7078_07835.
5. (R)-Pantoate + beta-Alanine <=> Pantothenate. ATP + (R)-Pantoate + beta-Alanine <=> AMP + Diphosphate + Pantothenate (R02473, EC 6.3.2.1). Catalysed by pantoate--beta-alanine ligase: G7078_03215.

C10-C20 isoprenoid biosynthesis, bacteria (module M00364, partly present):
1. Dimethylallyl diphosphate + Isopentenyl diphosphate <=> Geranyl diphosphate. Dimethylallyl diphosphate + Isopentenyl diphosphate <=> Diphosphate + Geranyl diphosphate (R01658, EC 2.5.1.1). Catalysed by farnesyl diphosphate synthase: G7078_09010.
2. Geranyl diphosphate + Isopentenyl diphosphate <=> trans,trans-Farnesyl diphosphate. Geranyl diphosphate + Isopentenyl diphosphate <=> Diphosphate + trans,trans-Farnesyl diphosphate (R02003, EC 2.5.1.10). Catalysed by farnesyl diphosphate synthase: G7078_09010.
3. trans,trans-Farnesyl diphosphate + Isopentenyl diphosphate <=> Geranylgeranyl diphosphate. Reaction R02061. No gene is listed for this step.

Lutein biosynthesis, plants, lycopene => lutein (module M01040, partly present):
1. Lycopene <=> delta-Carotene. Reaction R06963. No gene is listed for this step.
2. delta-Carotene <=> alpha-Carotene (R06962, EC 5.5.1.19). Catalysed by lycopene beta-cyclase: crtY.
3. alpha-Carotene <=> Zeinoxanthin. alpha-Carotene + 2 Reduced ferredoxin + H+ + Oxygen <=> Zeinoxanthin + 2 Oxidized ferredoxin + H2O (R07530, EC 1.14.15.24). Catalysed by beta-carotene 3-hydroxylase: G7078_04410.
4. Zeinoxanthin <=> Lutein. Reaction R07531. No gene is listed for this step.

Further reactions:
3-Oxo-OPC8-CoA <=> OPC6-CoA. OPC6-CoA + Acetyl-CoA <=> CoA + 3-Oxo-OPC8-CoA (R07891, EC 2.3.1.16). Catalysed by acetyl-CoA acyltransferase: G7078_08010.
3-Oxo-OPC6-CoA <=> OPC4-CoA. OPC4-CoA + Acetyl-CoA <=> CoA + 3-Oxo-OPC6-CoA (R07895, EC 2.3.1.16). Catalysed by acetyl-CoA acyltransferase: G7078_08010.
3-Oxo-OPC4-CoA <=> (+)-7-Isojasmonic acid CoA. (+)-7-Isojasmonic acid CoA + Acetyl-CoA <=> CoA + 3-Oxo-OPC4-CoA (R07899, EC 2.3.1.16). Catalysed by acetyl-CoA acyltransferase: G7078_08010.
Acetyl-CoA <=> Acetoacetyl-CoA. 2 Acetyl-CoA <=> CoA + Acetoacetyl-CoA (R00238, EC 2.3.1.16, 2.3.1.9). Catalysed by acetyl-CoA C-acetyltransferase: G7078_04660, G7078_08010.
1,4-Dihydroxy-2-naphthoyl-CoA <=> 1,4-Dihydroxy-2-naphthoate. 1,4-Dihydroxy-2-naphthoyl-CoA + H2O <=> 1,4-Dihydroxy-2-naphthoate + CoA (R07262, EC 3.1.2.28). Catalysed by 1,4-dihydroxy-2-naphthoyl-CoA hydrolase: G7078_08655.
2-Phosphoglycolate <=> Glycolate. 2-Phosphoglycolate + H2O <=> Glycolate + Orthophosphate (R01334, EC 3.1.3.18). Catalysed by phosphoglycolate phosphatase: G7078_03380.
Glycine <=> L-Serine. 5,10-Methylenetetrahydrofolate + Glycine + H2O <=> Tetrahydrofolate + L-Serine (R00945, EC 2.1.2.1). Catalysed by glycine hydroxymethyltransferase: G7078_04520.
Glycine <=> Ammonia. Glycine + Tetrahydrofolate + NAD+ <=> 5,10-Methylenetetrahydrofolate + Ammonia + CO2 + NADH + H+ (R01221, EC 1.4.1.27). Catalysed by glycine cleavage system P protein (glycine dehydrogenase) subunit 1: G7078_08290; glycine cleavage system P protein (glycine dehydrogenase) subunit 2: G7078_08285; dihydrolipoyl dehydrogenase: lpdA (G7078_04065), lpdA (G7078_09815); glycine cleavage system T protein (aminomethyltransferase): gcvT (G7078_08305); glycine cleavage system H protein: gcvH (G7078_08300).
Demethylmenaquinol <=> Menaquinol. Demethylmenaquinol + S-Adenosyl-L-methionine <=> Menaquinol + S-Adenosyl-L-homocysteine (R09736, EC 2.1.1.163). Catalysed by demethylmenaquinone methyltransferase / 2-methoxy-6-polyprenyl-1,4-benzoquinol methylase: G7078_04740.
D-Fructose 6-phosphate <=> D-Mannose 6-phosphate. D-Mannose 6-phosphate <=> D-Fructose 6-phosphate (R00772, EC 5.3.1.8). Catalysed by mannose-6-phosphate isomerase: G7078_00655; mannose-1-phosphate guanylyltransferase / mannose-6-phosphate isomerase: G7078_00665.
D-Mannose 6-phosphate <=> D-Mannose 1-phosphate (R01818, EC 5.4.2.8). Catalysed by phosphomannomutase: G7078_03205.
D-Mannose 1-phosphate <=> GDP-mannose. GTP + D-Mannose 1-phosphate <=> Diphosphate + GDP-mannose (R00885, EC 2.7.7.13). Catalysed by mannose-1-phosphate guanylyltransferase / mannose-6-phosphate isomerase: G7078_00665.
Glycine <=> 5-Aminolevulinate. Succinyl-CoA + Glycine <=> 5-Aminolevulinate + CoA + CO2 (R00830, EC 2.3.1.37). Catalysed by 5-aminolevulinate synthase: hemA (G7078_04555).
Anthranilate <=> Anthraniloyl-CoA. ATP + Anthranilate + CoA <=> AMP + Diphosphate + Anthraniloyl-CoA (R00982, EC 6.2.1.32). Catalysed by 2-aminobenzoate-CoA ligase: G7078_07250.
Anthraniloyl-CoA <=> 2-Methylquinolin-4-ol. Anthraniloyl-CoA + 2 Malonyl-CoA <=> 2-Methylquinolin-4-ol + 3 CO2 + 3 CoA (R12049, EC 2.3.1.-). Catalysed by acyl carrier protein: G7078_00840, G7078_05415.
Indoleglycerol phosphate <=> Indole. Indoleglycerol phosphate <=> Indole + D-Glyceraldehyde 3-phosphate (R02340, EC 4.2.1.20). Catalysed by tryptophan synthase alpha chain: trpA; tryptophan synthase beta chain: trpB.
L-Methionine <=> S-Adenosyl-L-methionine. Orthophosphate + Diphosphate + S-Adenosyl-L-methionine <=> ATP + L-Methionine + H2O (R00177, EC 2.5.1.6). Catalysed by S-adenosylmethionine synthetase: G7078_03905.
Shikimate <=> Shikimate 3-phosphate. ATP + Shikimate <=> ADP + Shikimate 3-phosphate (R02412, EC 2.7.1.71). Catalysed by shikimate kinase: G7078_08630.
Ammonia <=> L-Glutamine. ATP + L-Glutamate + Ammonia <=> ADP + Orthophosphate + L-Glutamine (R00253, EC 6.3.1.2). Catalysed by glutamine synthetase: glnA (G7078_07950).
L-Glutamine <=> Carbamoyl phosphate. 2 ATP + L-Glutamine + HCO3- + H2O <=> 2 ADP + Orthophosphate + L-Glutamate + Carbamoyl phosphate (R00575, EC 6.3.5.5). Catalysed by carbamoyl-phosphate synthase large subunit: carB (G7078_05930); carbamoyl-phosphate synthase small subunit: carA (G7078_05920).
O-Phospho-L-homoserine <=> L-Threonine. O-Phospho-L-homoserine + H2O <=> L-Threonine + Orthophosphate (R01466, EC 4.2.3.1). Catalysed by threonine synthase: G7078_03525.
Canthaxanthin <=> Phoenicoxanthin. Canthaxanthin + 2 Reduced ferredoxin + H+ + Oxygen <=> Phoenicoxanthin + 2 Oxidized ferredoxin + H2O (R07568, EC 1.14.15.24). Catalysed by beta-carotene 3-hydroxylase: G7078_04410.
Phoenicoxanthin <=> Astaxanthin. Phoenicoxanthin + 2 Reduced ferredoxin + H+ + Oxygen <=> Astaxanthin + 2 Oxidized ferredoxin + H2O (R07572, EC 1.14.15.24). Catalysed by beta-carotene 3-hydroxylase: G7078_04410.
Phenylpyruvate <=> L-Phenylalanine. L-Phenylalanine + 2-Oxoglutarate <=> Phenylpyruvate + L-Glutamate (R00694, EC 2.6.1.57). Catalysed by aromatic-amino-acid transaminase: G7078_08085.
Prephenate <=> L-Arogenate. Oxaloacetate + L-Arogenate <=> L-Aspartate + Prephenate (R01731, EC 2.6.1.57). Catalysed by aromatic-amino-acid transaminase: G7078_08085.
L-Glutamate + L-Cysteine => gamma-L-Glutamyl-L-cysteine. ATP + L-Glutamate + L-Cysteine <=> ADP + Orthophosphate + gamma-L-Glutamyl-L-cysteine (R00894, EC 6.3.2.2). Catalysed by glutamate---cysteine ligase: G7078_10300.
L-Histidine => Hercynine. L-Histidine + 3 S-Adenosyl-L-methionine + H+ <=> Hercynine + 3 S-Adenosyl-L-homocysteine (R01169, EC 2.1.1.44). Catalysed by L-histidine Nalpha-methyltransferase: egtD (G7078_01830).
trans,trans-Farnesyl diphosphate <=> di-trans,poly-cis-Undecaprenyl diphosphate. trans,trans-Farnesyl diphosphate + 8 Isopentenyl diphosphate <=> di-trans,poly-cis-Undecaprenyl diphosphate + 8 Diphosphate (R06447, EC 2.5.1.31). Catalysed by undecaprenyl diphosphate synthase: uppS (G7078_06800).
trans,trans-Farnesyl diphosphate <=> all-trans-Octaprenyl diphosphate. trans,trans-Farnesyl diphosphate + 5 Isopentenyl diphosphate <=> all-trans-Octaprenyl diphosphate + 5 Diphosphate (R09248, EC 2.5.1.90). Catalysed by octaprenyl-diphosphate synthase: G7078_03720.
Acyl-carrier protein + Malonyl-CoA <=> Malonyl-[acyl-carrier protein]. Malonyl-CoA + Acyl-carrier protein <=> CoA + Malonyl-[acyl-carrier protein] (R01626, EC 2.3.1.39). Catalysed by [acyl-carrier-protein] S-malonyltransferase: fabD (G7078_08730).
Acetyl-CoA <=> Malonyl-CoA. ATP + Acetyl-CoA + HCO3- <=> ADP + Orthophosphate + Malonyl-CoA (R00742, EC 6.4.1.2). Catalysed by acetyl-CoA carboxylase, biotin carboxylase subunit: accC (G7078_09360); acetyl-CoA carboxylase carboxyl transferase subunit alpha: G7078_08615; acetyl-CoA carboxylase carboxyl transferase subunit beta: G7078_05540; acetyl-CoA carboxylase biotin carboxyl carrier protein: accB (G7078_09355).
Acetate <=> Acetyl-CoA. ATP + Acetate + CoA <=> AMP + Diphosphate + Acetyl-CoA (R00235, EC 6.2.1.1). Catalysed by acetyl-CoA synthetase: acs (G7078_00615).
Propanoyl-CoA + Acetyl-CoA <=> 2-Methylacetoacetyl-CoA. Propanoyl-CoA + Acetyl-CoA <=> CoA + 2-Methylacetoacetyl-CoA (R00927, EC 2.3.1.16). Catalysed by acetyl-CoA acyltransferase: G7078_08010.
